# Metabolic pathways - Gluconobacter frateurii (part 1 of 6)
KEGG pathway gfa01100
Organism: Gluconobacter frateurii (Prokaryotes > Bacteria > Alphaproteobacteria > Gluconobacter)
Projected from a reference pathway through KEGG orthologs, so not all of it need apply to this organism.
Class: Pathway map

## Fatty acid biosynthesis, elongation (module M00083, complete in this genome)
Step 1: Acetyl-[acyl-carrier protein] + Malonyl-[acyl-carrier protein] <=> Acetoacetyl-[acp]. Acetyl-[acyl-carrier protein] + Malonyl-[acyl-carrier protein] <=> Acetoacetyl-[acp] + CO2 + Acyl-carrier protein (R04355, EC 2.3.1.179). Catalysed by 3-oxoacyl-[acyl-carrier-protein] synthase II: fabF (MKW11_10580).
Step 2: Acetoacetyl-[acp] <=> (3R)-3-Hydroxybutanoyl-[acyl-carrier protein]. (3R)-3-Hydroxybutanoyl-[acyl-carrier protein] + NADP+ <=> Acetoacetyl-[acp] + NADPH + H+ (R04533, EC 1.1.1.100). Catalysed by 3-oxoacyl-[acyl-carrier protein] reductase: MKW11_02890, MKW11_03545, fabG (MKW11_10570).
Step 3: (3R)-3-Hydroxybutanoyl-[acyl-carrier protein] <=> But-2-enoyl-[acyl-carrier protein]. (3R)-3-Hydroxybutanoyl-[acyl-carrier protein] <=> But-2-enoyl-[acyl-carrier protein] + H2O (R04428, EC 4.2.1.59). Catalysed by 3-hydroxyacyl-[acyl-carrier-protein] dehydratase: fabZ (MKW11_09135).
Step 4: But-2-enoyl-[acyl-carrier protein] <=> Butyryl-[acp]. Butyryl-[acp] + NAD+ <=> But-2-enoyl-[acyl-carrier protein] + NADH + H+ (R04429, EC 1.3.1.9). Catalysed by enoyl-[acyl-carrier protein] reductase I: fabI (MKW11_10295); enoyl-[acyl-carrier protein] reductase II: MKW11_00205. Alternatively: Butyryl-[acp] + NADP+ <=> But-2-enoyl-[acyl-carrier protein] + NADPH + H+ (R04430, EC 1.3.1.10). Catalysed by enoyl-[acyl-carrier protein] reductase I: fabI.
Step 5: Butyryl-[acp] + Malonyl-[acyl-carrier protein] <=> 3-Oxohexanoyl-[acp]. Butyryl-[acp] + Malonyl-[acyl-carrier protein] <=> 3-Oxohexanoyl-[acp] + CO2 + Acyl-carrier protein (R04952, EC 2.3.1.179). Catalysed by 3-oxoacyl-[acyl-carrier-protein] synthase II: fabF.
Step 6: 3-Oxohexanoyl-[acp] <=> (3R)-3-Hydroxyhexanoyl-[acyl-carrier protein]. (3R)-3-Hydroxyhexanoyl-[acyl-carrier protein] + NADP+ <=> 3-Oxohexanoyl-[acp] + NADPH + H+ (R04953, EC 1.1.1.100). Catalysed by 3-oxoacyl-[acyl-carrier protein] reductase: MKW11_02890, MKW11_03545, fabG.
Step 7: (3R)-3-Hydroxyhexanoyl-[acyl-carrier protein] <=> trans-Hex-2-enoyl-[acp]. (3R)-3-Hydroxyhexanoyl-[acyl-carrier protein] <=> trans-Hex-2-enoyl-[acp] + H2O (R04954, EC 4.2.1.59). Catalysed by 3-hydroxyacyl-[acyl-carrier-protein] dehydratase: fabZ.
Step 8: trans-Hex-2-enoyl-[acp] <=> Hexanoyl-[acp]. Hexanoyl-[acp] + NAD+ <=> trans-Hex-2-enoyl-[acp] + NADH + H+ (R04955, EC 1.3.1.9). Catalysed by enoyl-[acyl-carrier protein] reductase I: fabI; enoyl-[acyl-carrier protein] reductase II: MKW11_00205. Alternatively: Hexanoyl-[acp] + NADP+ <=> trans-Hex-2-enoyl-[acp] + NADPH + H+ (R04956, EC 1.3.1.10). Catalysed by enoyl-[acyl-carrier protein] reductase I: fabI.
Step 9: Hexanoyl-[acp] + Malonyl-[acyl-carrier protein] <=> 3-Oxooctanoyl-[acp]. Hexanoyl-[acp] + Malonyl-[acyl-carrier protein] <=> 3-Oxooctanoyl-[acp] + CO2 + Acyl-carrier protein (R04957, EC 2.3.1.179). Catalysed by 3-oxoacyl-[acyl-carrier-protein] synthase II: fabF.
Step 10: 3-Oxooctanoyl-[acp] <=> (3R)-3-Hydroxyoctanoyl-[acyl-carrier protein]. (3R)-3-Hydroxyoctanoyl-[acyl-carrier protein] + NADP+ <=> 3-Oxooctanoyl-[acp] + NADPH + H+ (R04536, EC 1.1.1.100). Catalysed by 3-oxoacyl-[acyl-carrier protein] reductase: MKW11_02890, MKW11_03545, fabG.
Step 11: (3R)-3-Hydroxyoctanoyl-[acyl-carrier protein] <=> trans-Oct-2-enoyl-[acp]. (3R)-3-Hydroxyoctanoyl-[acyl-carrier protein] <=> trans-Oct-2-enoyl-[acp] + H2O (R04537, EC 4.2.1.59). Catalysed by 3-hydroxyacyl-[acyl-carrier-protein] dehydratase: fabZ.
Step 12: trans-Oct-2-enoyl-[acp] <=> Octanoyl-[acp]. Octanoyl-[acp] + NAD+ <=> trans-Oct-2-enoyl-[acp] + NADH + H+ (R04958, EC 1.3.1.9). Catalysed by enoyl-[acyl-carrier protein] reductase I: fabI; enoyl-[acyl-carrier protein] reductase II: MKW11_00205. Alternatively: Octanoyl-[acp] + NADP+ <=> trans-Oct-2-enoyl-[acp] + NADPH + H+ (R04959, EC 1.3.1.10). Catalysed by enoyl-[acyl-carrier protein] reductase I: fabI.
Step 13: Octanoyl-[acp] + Malonyl-[acyl-carrier protein] <=> 3-Oxodecanoyl-[acp]. Octanoyl-[acp] + Malonyl-[acyl-carrier protein] <=> 3-Oxodecanoyl-[acp] + CO2 + Acyl-carrier protein (R04960, EC 2.3.1.179). Catalysed by 3-oxoacyl-[acyl-carrier-protein] synthase II: fabF.
Step 14: 3-Oxodecanoyl-[acp] <=> (3R)-3-Hydroxydecanoyl-[acyl-carrier protein]. (3R)-3-Hydroxydecanoyl-[acyl-carrier protein] + NADP+ <=> 3-Oxodecanoyl-[acp] + NADPH (R04534, EC 1.1.1.100). Catalysed by 3-oxoacyl-[acyl-carrier protein] reductase: MKW11_02890, MKW11_03545, fabG.
Step 15: (3R)-3-Hydroxydecanoyl-[acyl-carrier protein] <=> trans-Dec-2-enoyl-[acp]. (3R)-3-Hydroxydecanoyl-[acyl-carrier protein] <=> trans-Dec-2-enoyl-[acp] + H2O (R04535, EC 4.2.1.59). Catalysed by 3-hydroxyacyl-[acyl-carrier-protein] dehydratase: fabZ.
Step 16: trans-Dec-2-enoyl-[acp] <=> Decanoyl-[acp]. Decanoyl-[acp] + NAD+ <=> trans-Dec-2-enoyl-[acp] + NADH + H+ (R04961, EC 1.3.1.9). Catalysed by enoyl-[acyl-carrier protein] reductase I: fabI; enoyl-[acyl-carrier protein] reductase II: MKW11_00205. Alternatively: Decanoyl-[acp] + NADP+ <=> trans-Dec-2-enoyl-[acp] + NADPH + H+ (R04962, EC 1.3.1.10). Catalysed by enoyl-[acyl-carrier protein] reductase I: fabI.
Step 17: Decanoyl-[acp] + Malonyl-[acyl-carrier protein] <=> 3-Oxododecanoyl-[acp]. Decanoyl-[acp] + Malonyl-[acyl-carrier protein] <=> 3-Oxododecanoyl-[acp] + CO2 + Acyl-carrier protein (R04963, EC 2.3.1.179). Catalysed by 3-oxoacyl-[acyl-carrier-protein] synthase II: fabF.
Step 18: 3-Oxododecanoyl-[acp] <=> (3R)-3-Hydroxydodecanoyl-[acyl-carrier protein]. (3R)-3-Hydroxydodecanoyl-[acyl-carrier protein] + NADP+ <=> 3-Oxododecanoyl-[acp] + NADPH + H+ (R04964, EC 1.1.1.100). Catalysed by 3-oxoacyl-[acyl-carrier protein] reductase: MKW11_02890, MKW11_03545, fabG.
Step 19: (3R)-3-Hydroxydodecanoyl-[acyl-carrier protein] <=> trans-Dodec-2-enoyl-[acp]. (3R)-3-Hydroxydodecanoyl-[acyl-carrier protein] <=> trans-Dodec-2-enoyl-[acp] + H2O (R04965, EC 4.2.1.59). Catalysed by 3-hydroxyacyl-[acyl-carrier-protein] dehydratase: fabZ.
Step 20: trans-Dodec-2-enoyl-[acp] <=> Dodecanoyl-[acyl-carrier protein]. Dodecanoyl-[acyl-carrier protein] + NAD+ <=> trans-Dodec-2-enoyl-[acp] + NADH + H+ (R04724, EC 1.3.1.9). Catalysed by enoyl-[acyl-carrier protein] reductase I: fabI; enoyl-[acyl-carrier protein] reductase II: MKW11_00205. Alternatively: Dodecanoyl-[acyl-carrier protein] + NADP+ <=> trans-Dodec-2-enoyl-[acp] + NADPH + H+ (R04725, EC 1.3.1.10). Catalysed by enoyl-[acyl-carrier protein] reductase I: fabI.
Step 21: Dodecanoyl-[acyl-carrier protein] + Malonyl-[acyl-carrier protein] <=> 3-Oxotetradecanoyl-[acp]. Dodecanoyl-[acyl-carrier protein] + Malonyl-[acyl-carrier protein] <=> 3-Oxotetradecanoyl-[acp] + CO2 + Acyl-carrier protein (R04726, EC 2.3.1.179). Catalysed by 3-oxoacyl-[acyl-carrier-protein] synthase II: fabF.
Step 22: 3-Oxotetradecanoyl-[acp] <=> (3R)-3-Hydroxytetradecanoyl-[acyl-carrier protein]. (3R)-3-Hydroxytetradecanoyl-[acyl-carrier protein] + NADP+ <=> 3-Oxotetradecanoyl-[acp] + NADPH + H+ (R04566, EC 1.1.1.100). Catalysed by 3-oxoacyl-[acyl-carrier protein] reductase: MKW11_02890, MKW11_03545, fabG.
Step 23: (3R)-3-Hydroxytetradecanoyl-[acyl-carrier protein] <=> trans-Tetradec-2-enoyl-[acp]. (3R)-3-Hydroxytetradecanoyl-[acyl-carrier protein] <=> trans-Tetradec-2-enoyl-[acp] + H2O (R04568, EC 4.2.1.59). Catalysed by 3-hydroxyacyl-[acyl-carrier-protein] dehydratase: fabZ.
Step 24: trans-Tetradec-2-enoyl-[acp] <=> Tetradecanoyl-[acp]. Tetradecanoyl-[acp] + NAD+ <=> trans-Tetradec-2-enoyl-[acp] + NADH + H+ (R04966, EC 1.3.1.9). Catalysed by enoyl-[acyl-carrier protein] reductase I: fabI; enoyl-[acyl-carrier protein] reductase II: MKW11_00205. Alternatively: Tetradecanoyl-[acp] + NADP+ <=> trans-Tetradec-2-enoyl-[acp] + NADPH + H+ (R04967, EC 1.3.1.10). Catalysed by enoyl-[acyl-carrier protein] reductase I: fabI.
Step 25: Tetradecanoyl-[acp] + Malonyl-[acyl-carrier protein] <=> 3-Oxohexadecanoyl-[acp]. Tetradecanoyl-[acp] + Malonyl-[acyl-carrier protein] <=> 3-Oxohexadecanoyl-[acp] + CO2 + Acyl-carrier protein (R04968, EC 2.3.1.179). Catalysed by 3-oxoacyl-[acyl-carrier-protein] synthase II: fabF.
Step 26: 3-Oxohexadecanoyl-[acp] <=> (3R)-3-Hydroxypalmitoyl-[acyl-carrier protein]. (3R)-3-Hydroxypalmitoyl-[acyl-carrier protein] + NADP+ <=> 3-Oxohexadecanoyl-[acp] + NADPH + H+ (R04543, EC 1.1.1.100). Catalysed by 3-oxoacyl-[acyl-carrier protein] reductase: MKW11_02890, MKW11_03545, fabG.
Step 27: (3R)-3-Hydroxypalmitoyl-[acyl-carrier protein] <=> trans-Hexadec-2-enoyl-[acp]. (3R)-3-Hydroxypalmitoyl-[acyl-carrier protein] <=> trans-Hexadec-2-enoyl-[acp] + H2O (R04544, EC 4.2.1.59). Catalysed by 3-hydroxyacyl-[acyl-carrier-protein] dehydratase: fabZ.
Step 28: trans-Hexadec-2-enoyl-[acp] <=> Hexadecanoyl-[acp]. Hexadecanoyl-[acp] + NAD+ <=> trans-Hexadec-2-enoyl-[acp] + NADH + H+ (R04969, EC 1.3.1.9). Catalysed by enoyl-[acyl-carrier protein] reductase I: fabI; enoyl-[acyl-carrier protein] reductase II: MKW11_00205. Alternatively: Hexadecanoyl-[acp] + NADP+ <=> trans-Hexadec-2-enoyl-[acp] + NADPH + H+ (R04970, EC 1.3.1.10). Catalysed by enoyl-[acyl-carrier protein] reductase I: fabI.

## Pentose phosphate pathway (Pentose phosphate cycle) (module M00004, complete in this genome)
Step 1: beta-D-Glucose 6-phosphate <=> D-Glucono-1,5-lactone 6-phosphate. beta-D-Glucose 6-phosphate + NADP+ <=> D-Glucono-1,5-lactone 6-phosphate + NADPH + H+ (R02736, EC 1.1.1.363, 1.1.1.49). Catalysed by glucose-6-phosphate 1-dehydrogenase: zwf (MKW11_00770). Alternatively: beta-D-Glucose 6-phosphate + NAD+ <=> D-Glucono-1,5-lactone 6-phosphate + NADH + H+ (R10907, EC 1.1.1.363). Catalysed by glucose-6-phosphate 1-dehydrogenase: zwf.
Step 2: D-Glucono-1,5-lactone 6-phosphate <=> 6-Phospho-D-gluconate. D-Glucono-1,5-lactone 6-phosphate + H2O <=> 6-Phospho-D-gluconate (R02035, EC 3.1.1.31). Catalysed by 6-phosphogluconolactonase: pgl (MKW11_08770); 6-phosphogluconolactonase: MKW11_00220.
Step 3: 6-Phospho-D-gluconate <=> D-Ribulose 5-phosphate. 6-Phospho-D-gluconate + NADP+ <=> D-Ribulose 5-phosphate + CO2 + NADPH + H+ (R01528, EC 1.1.1.44). Catalysed by 6-phosphogluconate dehydrogenase: gnd (MKW11_08760). Alternatively: 6-Phospho-D-gluconate + NAD+ <=> D-Ribulose 5-phosphate + CO2 + NADH + H+ (R10221, EC 1.1.1.343). Catalysed by 6-phosphogluconate dehydrogenase: gnd.
Step 4: D-Ribulose 5-phosphate <=> D-Xylulose 5-phosphate (R01529, EC 5.1.3.1). Catalysed by ribulose-phosphate 3-epimerase: rpe (MKW11_03675).
Step 5: From the product of step 3: D-Ribulose 5-phosphate <=> D-Ribose 5-phosphate. D-Ribose 5-phosphate <=> D-Ribulose 5-phosphate (R01056, EC 5.3.1.6). Catalysed by ribose 5-phosphate isomerase A: rpiA (MKW11_08775).
Step 6: D-Ribose 5-phosphate + D-Xylulose 5-phosphate <=> Sedoheptulose 7-phosphate + D-Glyceraldehyde 3-phosphate. Sedoheptulose 7-phosphate + D-Glyceraldehyde 3-phosphate <=> D-Ribose 5-phosphate + D-Xylulose 5-phosphate (R01641, EC 2.2.1.1). Catalysed by transketolase: tkt (MKW11_08750).
Step 7: Sedoheptulose 7-phosphate + D-Glyceraldehyde 3-phosphate <=> D-Erythrose 4-phosphate + D-Fructose 6-phosphate (R08575, EC 2.2.1.2). Catalysed by transaldolase / glucose-6-phosphate isomerase: MKW11_08755.
Step 8: D-Erythrose 4-phosphate + D-Xylulose 5-phosphate <=> D-Fructose 6-phosphate + D-Glyceraldehyde 3-phosphate. D-Fructose 6-phosphate + D-Glyceraldehyde 3-phosphate <=> D-Erythrose 4-phosphate + D-Xylulose 5-phosphate (R01067, EC 2.2.1.1). Catalysed by transketolase: tkt.
Step 9: D-Fructose 6-phosphate <=> alpha-D-Glucose 6-phosphate. alpha-D-Glucose 6-phosphate <=> D-Fructose 6-phosphate (R13199, EC 5.3.1.9). Catalysed by transaldolase / glucose-6-phosphate isomerase: MKW11_08755.
Step 10: alpha-D-Glucose 6-phosphate <=> beta-D-Glucose 6-phosphate (R02739, EC 5.3.1.9). Catalysed by transaldolase / glucose-6-phosphate isomerase: MKW11_08755.

## Valine/isoleucine biosynthesis, pyruvate => valine / 2-oxobutanoate => isoleucine (module M00019, complete in this genome)
Step 1: Pyruvate <=> (S)-2-Acetolactate. (S)-2-Acetolactate + CO2 <=> 2 Pyruvate (R00226, EC 2.2.1.6). Catalysed by acetolactate synthase I/II/III large subunit: ilvB (MKW11_05840); acetolactate synthase I/III small subunit: ilvN (MKW11_05845).
Step 2: (S)-2-Acetolactate <=> 3-Hydroxy-3-methyl-2-oxobutanoic acid (R05071, EC 1.1.1.86). Catalysed by ketol-acid reductoisomerase: ilvC (MKW11_05850).
Step 3: 3-Hydroxy-3-methyl-2-oxobutanoic acid => (R)-2,3-Dihydroxy-3-methylbutanoate. (R)-2,3-Dihydroxy-3-methylbutanoate + NADP+ <=> 3-Hydroxy-3-methyl-2-oxobutanoic acid + NADPH + H+ (R04440, EC 1.1.1.86). Catalysed by ketol-acid reductoisomerase: ilvC.
- Alternative to steps 2-3: (S)-2-Acetolactate => (R)-2,3-Dihydroxy-3-methylbutanoate. (R)-2,3-Dihydroxy-3-methylbutanoate + NADP+ <=> (S)-2-Acetolactate + NADPH + H+ (R04439, EC 1.1.1.86). Catalysed by ketol-acid reductoisomerase: ilvC.
Step 4: (R)-2,3-Dihydroxy-3-methylbutanoate <=> 3-Methyl-2-oxobutanoic acid. (R)-2,3-Dihydroxy-3-methylbutanoate <=> 3-Methyl-2-oxobutanoic acid + H2O (R04441, EC 4.2.1.9). Catalysed by dihydroxy-acid dehydratase: ilvD (MKW11_15195).
Step 5: 3-Methyl-2-oxobutanoic acid <=> L-Valine. L-Valine + 2-Oxoglutarate <=> 3-Methyl-2-oxobutanoic acid + L-Glutamate (R01214, EC 2.6.1.42). Catalysed by branched-chain amino acid aminotransferase: MKW11_02420.
Step 6: New starting compound: 2-Oxobutanoate <=> (S)-2-Aceto-2-hydroxybutanoate. Pyruvate + 2-Oxobutanoate <=> (S)-2-Aceto-2-hydroxybutanoate + CO2 (R08648, EC 2.2.1.6). Catalysed by acetolactate synthase I/II/III large subunit: ilvB; acetolactate synthase I/III small subunit: ilvN.
Step 7: (S)-2-Aceto-2-hydroxybutanoate <=> (R)-3-Hydroxy-3-methyl-2-oxopentanoate (R05069, EC 1.1.1.86). Catalysed by ketol-acid reductoisomerase: ilvC.
Step 8: (R)-3-Hydroxy-3-methyl-2-oxopentanoate => (R)-2,3-Dihydroxy-3-methylpentanoate. (R)-2,3-Dihydroxy-3-methylpentanoate + NADP+ <=> (R)-3-Hydroxy-3-methyl-2-oxopentanoate + NADPH + H+ (R05068, EC 1.1.1.86). Catalysed by ketol-acid reductoisomerase: ilvC.
Step 9: (R)-2,3-Dihydroxy-3-methylpentanoate <=> (S)-3-Methyl-2-oxopentanoic acid. (R)-2,3-Dihydroxy-3-methylpentanoate <=> (S)-3-Methyl-2-oxopentanoic acid + H2O (R05070, EC 4.2.1.9). Catalysed by dihydroxy-acid dehydratase: ilvD.
Step 10: (S)-3-Methyl-2-oxopentanoic acid <=> L-Isoleucine. L-Isoleucine + 2-Oxoglutarate <=> (S)-3-Methyl-2-oxopentanoic acid + L-Glutamate (R02199, EC 2.6.1.42). Catalysed by branched-chain amino acid aminotransferase: MKW11_02420.

## De novo purine biosynthesis, PRPP + glutamine => IMP (module M00048, complete in this genome)
Step 1: 5-Phospho-alpha-D-ribose 1-diphosphate + L-Glutamine <=> 5-Phosphoribosylamine. 5-Phosphoribosylamine + Diphosphate + L-Glutamate <=> L-Glutamine + 5-Phospho-alpha-D-ribose 1-diphosphate + H2O (R01072, EC 2.4.2.14). Catalysed by amidophosphoribosyltransferase: purF (MKW11_08425).
Step 2: 5-Phosphoribosylamine <=> 5'-Phosphoribosylglycinamide. ATP + 5-Phosphoribosylamine + Glycine <=> ADP + Orthophosphate + 5'-Phosphoribosylglycinamide (R04144, EC 6.3.4.13). Catalysed by phosphoribosylamine---glycine ligase: purD (MKW11_09380).
Step 3: 5'-Phosphoribosylglycinamide <=> 5'-Phosphoribosyl-N-formylglycinamide. 10-Formyltetrahydrofolate + 5'-Phosphoribosylglycinamide <=> Tetrahydrofolate + 5'-Phosphoribosyl-N-formylglycinamide (R04325, EC 2.1.2.2). Catalysed by phosphoribosylglycinamide formyltransferase 1: purN (MKW11_10025).
Step 4: 5'-Phosphoribosyl-N-formylglycinamide <=> 2-(Formamido)-N1-(5'-phosphoribosyl)acetamidine. ATP + 5'-Phosphoribosyl-N-formylglycinamide + L-Glutamine + H2O <=> ADP + Orthophosphate + 2-(Formamido)-N1-(5'-phosphoribosyl)acetamidine + L-Glutamate (R04463, EC 6.3.5.3). Catalysed by phosphoribosylformylglycinamidine synthase subunit PurS: purS (MKW11_14470); phosphoribosylformylglycinamidine synthase subunit PurQ / glutaminase: purQ (MKW11_14480); phosphoribosylformylglycinamidine synthase subunit PurL: purL (MKW11_14485).
Step 5: 2-(Formamido)-N1-(5'-phosphoribosyl)acetamidine <=> Aminoimidazole ribotide. ATP + 2-(Formamido)-N1-(5'-phosphoribosyl)acetamidine <=> ADP + Orthophosphate + Aminoimidazole ribotide (R04208, EC 6.3.3.1). Catalysed by phosphoribosylformylglycinamidine cyclo-ligase: purM (MKW11_10030).
Step 6: Aminoimidazole ribotide <=> 5-Carboxyamino-1-(5-phospho-D-ribosyl)imidazole. ATP + Aminoimidazole ribotide + HCO3- <=> ADP + Orthophosphate + 5-Carboxyamino-1-(5-phospho-D-ribosyl)imidazole (R07404, EC 6.3.4.18). Catalysed by 5-(carboxyamino)imidazole ribonucleotide synthase: MKW11_15030.
Step 7: 5-Carboxyamino-1-(5-phospho-D-ribosyl)imidazole <=> 1-(5-Phospho-D-ribosyl)-5-amino-4-imidazolecarboxylate (R07405, EC 5.4.99.18). Catalysed by 5-(carboxyamino)imidazole ribonucleotide mutase: purE (MKW11_15035).
Step 8: 1-(5-Phospho-D-ribosyl)-5-amino-4-imidazolecarboxylate <=> 1-(5'-Phosphoribosyl)-5-amino-4-(N-succinocarboxamide)-imidazole. ATP + 1-(5-Phospho-D-ribosyl)-5-amino-4-imidazolecarboxylate + L-Aspartate <=> ADP + Orthophosphate + 1-(5'-Phosphoribosyl)-5-amino-4-(N-succinocarboxamide)-imidazole (R04591, EC 6.3.2.6). Catalysed by phosphoribosylaminoimidazole-succinocarboxamide synthase: MKW11_14465.
Step 9: 1-(5'-Phosphoribosyl)-5-amino-4-(N-succinocarboxamide)-imidazole <=> 1-(5'-Phosphoribosyl)-5-amino-4-imidazolecarboxamide. 1-(5'-Phosphoribosyl)-5-amino-4-(N-succinocarboxamide)-imidazole <=> Fumarate + 1-(5'-Phosphoribosyl)-5-amino-4-imidazolecarboxamide (R04559, EC 4.3.2.2). Catalysed by adenylosuccinate lyase: purB (MKW11_14460).
Step 10: 1-(5'-Phosphoribosyl)-5-amino-4-imidazolecarboxamide <=> 1-(5'-Phosphoribosyl)-5-formamido-4-imidazolecarboxamide. 10-Formyltetrahydrofolate + 1-(5'-Phosphoribosyl)-5-amino-4-imidazolecarboxamide <=> Tetrahydrofolate + 1-(5'-Phosphoribosyl)-5-formamido-4-imidazolecarboxamide (R04560, EC 2.1.2.3). Catalysed by phosphoribosylaminoimidazolecarboxamide formyltransferase / IMP cyclohydrolase: purH (MKW11_02290).
Step 11: 1-(5'-Phosphoribosyl)-5-formamido-4-imidazolecarboxamide <=> IMP. IMP + H2O <=> 1-(5'-Phosphoribosyl)-5-formamido-4-imidazolecarboxamide (R01127, EC 3.5.4.10). Catalysed by phosphoribosylaminoimidazolecarboxamide formyltransferase / IMP cyclohydrolase: purH.

## Histidine biosynthesis, PRPP => histidine (module M00026, complete in this genome)
Step 1: 5-Phospho-alpha-D-ribose 1-diphosphate <=> 1-(5-Phospho-D-ribosyl)-ATP. 1-(5-Phospho-D-ribosyl)-ATP + Diphosphate <=> ATP + 5-Phospho-alpha-D-ribose 1-diphosphate (R01071, EC 2.4.2.17). Catalysed by ATP phosphoribosyltransferase: hisG (MKW11_05345).
Step 2: 1-(5-Phospho-D-ribosyl)-ATP <=> Phosphoribosyl-AMP. 1-(5-Phospho-D-ribosyl)-ATP + H2O <=> Phosphoribosyl-AMP + Diphosphate (R04035, EC 3.6.1.31). Catalysed by phosphoribosyl-ATP pyrophosphohydrolase: MKW11_02590, MKW11_08415.
Step 3: Phosphoribosyl-AMP <=> 5-(5-Phospho-D-ribosylaminoformimino)-1-(5-phosphoribosyl)-imidazole-4-carboxamide. Phosphoribosyl-AMP + H2O <=> 5-(5-Phospho-D-ribosylaminoformimino)-1-(5-phosphoribosyl)-imidazole-4-carboxamide (R04037, EC 3.5.4.19). Catalysed by phosphoribosyl-AMP cyclohydrolase: hisI (MKW11_10465).
Step 4: 5-(5-Phospho-D-ribosylaminoformimino)-1-(5-phosphoribosyl)-imidazole-4-carboxamide <=> N-(5'-Phospho-D-1'-ribulosylformimino)-5-amino-1-(5''-phospho-D-ribosyl)-4-imidazolecarboxamide (R04640, EC 5.3.1.16). Catalysed by phosphoribosylformimino-5-aminoimidazole carboxamide ribotide isomerase: hisA (MKW11_02580).
Step 5: N-(5'-Phospho-D-1'-ribulosylformimino)-5-amino-1-(5''-phospho-D-ribosyl)-4-imidazolecarboxamide <=> D-erythro-1-(Imidazol-4-yl)glycerol 3-phosphate. N-(5'-Phospho-D-1'-ribulosylformimino)-5-amino-1-(5''-phospho-D-ribosyl)-4-imidazolecarboxamide + L-Glutamine <=> D-erythro-1-(Imidazol-4-yl)glycerol 3-phosphate + 1-(5'-Phosphoribosyl)-5-amino-4-imidazolecarboxamide + L-Glutamate (R04558, EC 4.3.2.10). Catalysed by imidazole glycerol-phosphate synthase subunit HisF: hisF (MKW11_02585); imidazole glycerol-phosphate synthase subunit HisH: hisH (MKW11_02575).
Step 6: D-erythro-1-(Imidazol-4-yl)glycerol 3-phosphate <=> 3-(Imidazol-4-yl)-2-oxopropyl phosphate. D-erythro-1-(Imidazol-4-yl)glycerol 3-phosphate <=> 3-(Imidazol-4-yl)-2-oxopropyl phosphate + H2O (R03457, EC 4.2.1.19). Catalysed by imidazoleglycerol-phosphate dehydratase: hisB (MKW11_02565).
Step 7: 3-(Imidazol-4-yl)-2-oxopropyl phosphate <=> L-Histidinol phosphate. L-Histidinol phosphate + 2-Oxoglutarate <=> 3-(Imidazol-4-yl)-2-oxopropyl phosphate + L-Glutamate (R03243, EC 2.6.1.9). Catalysed by histidinol-phosphate aminotransferase: hisC (MKW11_08735), MKW11_12920, MKW11_14235.
Step 8: L-Histidinol phosphate <=> L-Histidinol. L-Histidinol phosphate + H2O <=> L-Histidinol + Orthophosphate (R03013, EC 3.1.3.15). Catalysed by histidinol-phosphatase: MKW11_00360.
Step 9: L-Histidinol <=> L-Histidinal. L-Histidinol + NAD+ <=> L-Histidinal + NADH + H+ (R03012, EC 1.1.1.23). Catalysed by histidinol dehydrogenase: hisD (MKW11_05350).
Step 10: L-Histidinal <=> L-Histidine. L-Histidinal + H2O + NAD+ <=> L-Histidine + NADH + H+ (R01163, EC 1.1.1.23). Catalysed by histidinol dehydrogenase: hisD.

## Lysine biosynthesis, succinyl-DAP pathway, aspartate => lysine (module M00016, complete in this genome)
Step 1: L-Aspartate <=> 4-Phospho-L-aspartate. ATP + L-Aspartate <=> ADP + 4-Phospho-L-aspartate (R00480, EC 2.7.2.4). Catalysed by aspartate kinase: MKW11_00210.
Step 2: 4-Phospho-L-aspartate <=> L-Aspartate 4-semialdehyde. L-Aspartate 4-semialdehyde + Orthophosphate + NADP+ <=> 4-Phospho-L-aspartate + NADPH + H+ (R02291, EC 1.2.1.11). Catalysed by aspartate-semialdehyde dehydrogenase: MKW11_04760.
Step 3: L-Aspartate 4-semialdehyde <=> (2S,4S)-4-Hydroxy-2,3,4,5-tetrahydrodipicolinate. L-Aspartate 4-semialdehyde + Pyruvate <=> (2S,4S)-4-Hydroxy-2,3,4,5-tetrahydrodipicolinate + H2O (R10147, EC 4.3.3.7). Catalysed by 4-hydroxy-tetrahydrodipicolinate synthase: dapA (MKW11_00345), MKW11_11065, MKW11_11105.
Step 4: (2S,4S)-4-Hydroxy-2,3,4,5-tetrahydrodipicolinate <=> 2,3,4,5-Tetrahydrodipicolinate. 2,3,4,5-Tetrahydrodipicolinate + NAD+ + H2O <=> (2S,4S)-4-Hydroxy-2,3,4,5-tetrahydrodipicolinate + NADH + H+ (R04198, EC 1.17.1.8). Catalysed by 4-hydroxy-tetrahydrodipicolinate reductase: dapB (MKW11_04670). Alternatively: 2,3,4,5-Tetrahydrodipicolinate + NADP+ + H2O <=> (2S,4S)-4-Hydroxy-2,3,4,5-tetrahydrodipicolinate + NADPH + H+ (R04199, EC 1.17.1.8). Catalysed by 4-hydroxy-tetrahydrodipicolinate reductase: dapB.
Step 5: 2,3,4,5-Tetrahydrodipicolinate <=> N-Succinyl-2-L-amino-6-oxoheptanedioate. Succinyl-CoA + 2,3,4,5-Tetrahydrodipicolinate + H2O <=> CoA + N-Succinyl-2-L-amino-6-oxoheptanedioate (R04365, EC 2.3.1.117). Catalysed by 2,3,4,5-tetrahydropyridine-2,6-dicarboxylate N-succinyltransferase: dapD (MKW11_09190).
Step 6: N-Succinyl-2-L-amino-6-oxoheptanedioate <=> N-Succinyl-LL-2,6-diaminoheptanedioate. N-Succinyl-LL-2,6-diaminoheptanedioate + 2-Oxoglutarate <=> N-Succinyl-2-L-amino-6-oxoheptanedioate + L-Glutamate (R04475, EC 2.6.1.17). Catalysed by acetylornithine/N-succinyldiaminopimelate aminotransferase: MKW11_06480; N-succinyldiaminopimelate aminotransferase: MKW11_05925.
Step 7: N-Succinyl-LL-2,6-diaminoheptanedioate <=> LL-2,6-Diaminoheptanedioate. N-Succinyl-LL-2,6-diaminoheptanedioate + H2O <=> Succinate + LL-2,6-Diaminoheptanedioate (R02734, EC 3.5.1.18). Catalysed by succinyl-diaminopimelate desuccinylase: dapE (MKW11_09195).
Step 8: LL-2,6-Diaminoheptanedioate <=> meso-2,6-Diaminoheptanedioate (R02735, EC 5.1.1.7). Catalysed by diaminopimelate epimerase: dapF (MKW11_02835).
Step 9: meso-2,6-Diaminoheptanedioate <=> L-Lysine. meso-2,6-Diaminoheptanedioate <=> L-Lysine + CO2 (R00451, EC 4.1.1.20). Catalysed by diaminopimelate decarboxylase: lysA (MKW11_10070).

## Cobalamin biosynthesis, cobyrinate a,c-diamide => cobalamin (module M00122, complete in this genome)
Step 1: Cob(II)yrinate a,c diamide <=> Adenosyl cobyrinate a,c diamide. 2 ATP + 2 Cob(II)yrinate a,c diamide + [Reduced NADPH---hemoprotein reductase] <=> 2 Triphosphate + 2 Adenosyl cobyrinate a,c diamide + [Oxidized NADPH---hemoprotein reductase] (R12184, EC 2.5.1.17). Catalysed by cob(I)alamin adenosyltransferase: MKW11_00980; cob(I)alamin adenosyltransferase: cobO (MKW11_13560).
Step 2: Adenosyl cobyrinate a,c diamide <=> Adenosyl cobyrinate hexaamide. Adenosyl cobyrinate a,c diamide + 4 L-Glutamine + 4 ATP + 4 H2O <=> Adenosyl cobyrinate hexaamide + 4 L-Glutamate + 4 Orthophosphate + 4 ADP (R05225, EC 6.3.5.10). Catalysed by adenosylcobyric acid synthase: MKW11_13565.
Step 3: Adenosyl cobyrinate hexaamide <=> Adenosyl cobinamide. ATP + Adenosyl cobyrinate hexaamide + (R)-1-Aminopropan-2-ol <=> ADP + Orthophosphate + Adenosyl cobinamide (R07302, EC 6.3.1.10). Catalysed by cobalamin biosynthesis protein CobC: cobD (MKW11_13575); adenosylcobinamide-phosphate synthase: cbiB (MKW11_13570).
Step 4: Adenosyl cobinamide <=> Adenosyl cobinamide phosphate. Adenosyl cobinamide + ATP <=> Adenosyl cobinamide phosphate + ADP (R05221, EC 2.7.1.156). Catalysed by adenosylcobinamide kinase / adenosylcobinamide-phosphate guanylyltransferase: cobU (MKW11_13490). Alternatively: Adenosyl cobinamide + GTP <=> Adenosyl cobinamide phosphate + GDP (R06558, EC 2.7.1.156). Catalysed by adenosylcobinamide kinase / adenosylcobinamide-phosphate guanylyltransferase: cobU.
- Alternative to steps 3-4: Adenosyl cobyrinate hexaamide <=> Adenosyl cobinamide phosphate. Adenosyl cobyrinate hexaamide + D-1-Aminopropan-2-ol O-phosphate + ATP <=> Adenosyl cobinamide phosphate + ADP + Orthophosphate (R06529, EC 6.3.1.10). Catalysed by cobalamin biosynthesis protein CobC: cobD; adenosylcobinamide-phosphate synthase: cbiB.
Step 5: Adenosyl cobinamide phosphate <=> Adenosine-GDP-cobinamide. Adenosyl cobinamide phosphate + GTP <=> Adenosine-GDP-cobinamide + Diphosphate (R05222, EC 2.7.7.62). Catalysed by adenosylcobinamide kinase / adenosylcobinamide-phosphate guanylyltransferase: cobU.
Step 6: New starting compound: Dimethylbenzimidazole <=> N1-(5-Phospho-alpha-D-ribosyl)-5,6-dimethylbenzimidazole. Nicotinate D-ribonucleotide + Dimethylbenzimidazole <=> Nicotinate + N1-(5-Phospho-alpha-D-ribosyl)-5,6-dimethylbenzimidazole + H+ (R04148, EC 2.4.2.21). Catalysed by nicotinate-nucleotide--dimethylbenzimidazole phosphoribosyltransferase: cobT (MKW11_13485).
Step 7: N1-(5-Phospho-alpha-D-ribosyl)-5,6-dimethylbenzimidazole <=> alpha-Ribazole. N1-(5-Phospho-alpha-D-ribosyl)-5,6-dimethylbenzimidazole + H2O <=> alpha-Ribazole + Orthophosphate (R04594, EC 3.1.3.73). Catalysed by alpha-ribazole phosphatase: MKW11_05600, MKW11_13460.
Step 8: Adenosine-GDP-cobinamide + alpha-Ribazole <=> Cobamide coenzyme. Cobamide coenzyme + GMP <=> Adenosine-GDP-cobinamide + alpha-Ribazole (R05223, EC 2.7.8.26). Catalysed by adenosylcobinamide-GDP ribazoletransferase: cobS (MKW11_13480).

## Pimeloyl-ACP biosynthesis, BioC-BioH pathway, malonyl-ACP => pimeloyl-ACP (module M00572, complete in this genome)
Step 1: Malonyl-[acyl-carrier protein] <=> Malonyl-[acp] methyl ester. S-Adenosyl-L-methionine + Malonyl-[acyl-carrier protein] <=> S-Adenosyl-L-homocysteine + Malonyl-[acp] methyl ester (R09543, EC 2.1.1.197). Catalysed by malonyl-CoA O-methyltransferase: MKW11_03885.
Step 2: Malonyl-[acp] methyl ester <=> 3-Ketoglutaryl-[acp] methyl ester. Malonyl-[acp] methyl ester + Malonyl-[acyl-carrier protein] <=> 3-Ketoglutaryl-[acp] methyl ester + CO2 + Acyl-carrier protein (R10115, EC 2.3.1.179). Catalysed by 3-oxoacyl-[acyl-carrier-protein] synthase II: fabF.
Step 3: 3-Ketoglutaryl-[acp] methyl ester <=> 3-Hydroxyglutaryl-[acp] methyl ester. 3-Ketoglutaryl-[acp] methyl ester + NADPH + H+ <=> 3-Hydroxyglutaryl-[acp] methyl ester + NADP+ (R10116, EC 1.1.1.100). Catalysed by 3-oxoacyl-[acyl-carrier protein] reductase: MKW11_02890, MKW11_03545, fabG.
Step 4: 3-Hydroxyglutaryl-[acp] methyl ester <=> Enoylglutaryl-[acp] methyl ester. 3-Hydroxyglutaryl-[acp] methyl ester <=> Enoylglutaryl-[acp] methyl ester + H2O (R10117, EC 4.2.1.59). Catalysed by 3-hydroxyacyl-[acyl-carrier-protein] dehydratase: fabZ.
Step 5: Enoylglutaryl-[acp] methyl ester <=> Glutaryl-[acp] methyl ester. Enoylglutaryl-[acp] methyl ester + NADPH + H+ <=> Glutaryl-[acp] methyl ester + NADP+ (R10118, EC 1.3.1.10). Catalysed by enoyl-[acyl-carrier protein] reductase I: fabI.
Step 6: Glutaryl-[acp] methyl ester <=> 3-Ketopimeloyl-[acp] methyl ester. Glutaryl-[acp] methyl ester + Malonyl-[acyl-carrier protein] <=> 3-Ketopimeloyl-[acp] methyl ester + CO2 + Acyl-carrier protein (R10119, EC 2.3.1.179). Catalysed by 3-oxoacyl-[acyl-carrier-protein] synthase II: fabF.
Step 7: 3-Ketopimeloyl-[acp] methyl ester <=> 3-Hydroxypimeloyl-[acp] methyl ester. 3-Ketopimeloyl-[acp] methyl ester + NADPH + H+ <=> 3-Hydroxypimeloyl-[acp] methyl ester + NADP+ (R10120, EC 1.1.1.100). Catalysed by 3-oxoacyl-[acyl-carrier protein] reductase: MKW11_02890, MKW11_03545, fabG.
Step 8: 3-Hydroxypimeloyl-[acp] methyl ester <=> Enoylpimeloyl-[acp] methyl ester. 3-Hydroxypimeloyl-[acp] methyl ester <=> Enoylpimeloyl-[acp] methyl ester + H2O (R10121, EC 4.2.1.59). Catalysed by 3-hydroxyacyl-[acyl-carrier-protein] dehydratase: fabZ.
Step 9: Enoylpimeloyl-[acp] methyl ester <=> Pimeloyl-[acyl-carrier protein] methyl ester. Enoylpimeloyl-[acp] methyl ester + NADPH + H+ <=> Pimeloyl-[acyl-carrier protein] methyl ester + NADP+ (R10122, EC 1.3.1.10). Catalysed by enoyl-[acyl-carrier protein] reductase I: fabI.
Step 10: Pimeloyl-[acyl-carrier protein] methyl ester <=> Pimeloyl-[acyl-carrier protein]. Pimeloyl-[acyl-carrier protein] methyl ester + H2O <=> Pimeloyl-[acyl-carrier protein] + Methanol (R09725, EC 3.1.1.85). Catalysed by pimeloyl-[acyl-carrier protein] methyl ester esterase: MKW11_03880.

## Deoxyribonucleotide biosynthesis, ADP/GDP/CDP/UDP => dATP/dGTP/dCTP/dUTP (module M00053, complete in this genome)
Step 1: ADP <=> dADP. dADP + Thioredoxin disulfide + H2O <=> Thioredoxin + ADP (R02017, EC 1.17.4.1). Catalysed by ribonucleoside-diphosphate reductase alpha chain: MKW11_06000, MKW11_10310; ribonucleoside-diphosphate reductase beta chain: MKW11_10320.
Step 2: dADP <=> dATP. ATP + dADP <=> ADP + dATP (R01137, EC 2.7.4.6). Catalysed by nucleoside-diphosphate kinase: ndk (MKW11_10010).
Step 3: New starting compound: GDP <=> dGDP. dGDP + Thioredoxin disulfide + H2O <=> GDP + Thioredoxin (R02019, EC 1.17.4.1). Catalysed by ribonucleoside-diphosphate reductase alpha chain: MKW11_06000, MKW11_10310; ribonucleoside-diphosphate reductase beta chain: MKW11_10320.
Step 4: dGDP <=> dGTP. ATP + dGDP <=> ADP + dGTP (R01857, EC 2.7.4.6). Catalysed by nucleoside-diphosphate kinase: ndk.
Step 5: New starting compound: CDP <=> dCDP. dCDP + Thioredoxin disulfide + H2O <=> Thioredoxin + CDP (R02024, EC 1.17.4.1). Catalysed by ribonucleoside-diphosphate reductase alpha chain: MKW11_06000, MKW11_10310; ribonucleoside-diphosphate reductase beta chain: MKW11_10320.
Step 6: dCDP <=> dCTP. ATP + dCDP <=> ADP + dCTP (R02326, EC 2.7.4.6). Catalysed by nucleoside-diphosphate kinase: ndk.
Step 7: New starting compound: UDP <=> dUDP. dUDP + Thioredoxin disulfide + H2O <=> Thioredoxin + UDP (R02018, EC 1.17.4.1). Catalysed by ribonucleoside-diphosphate reductase alpha chain: MKW11_06000, MKW11_10310; ribonucleoside-diphosphate reductase beta chain: MKW11_10320.
Step 8: dUDP <=> dUTP. ATP + dUDP <=> ADP + dUTP (R02331, EC 2.7.4.6). Catalysed by nucleoside-diphosphate kinase: ndk.

## PreQ1 biosynthesis, GTP => 7-Aminomethyl-7-deazaguanine (module M00988, complete in this genome)
Step 1: GTP <=> Formamidopyrimidine nucleoside triphosphate. GTP + H2O <=> Formamidopyrimidine nucleoside triphosphate (R00428, EC 3.5.4.16). Catalysed by GTP cyclohydrolase IA: folE (MKW11_07925).
Step 2: Formamidopyrimidine nucleoside triphosphate <=> 2,5-Diaminopyrimidine nucleoside triphosphate. Formamidopyrimidine nucleoside triphosphate + H2O <=> 2,5-Diaminopyrimidine nucleoside triphosphate + Formate (R05046, EC 3.5.4.16). Catalysed by GTP cyclohydrolase IA: folE.
Step 3: 2,5-Diaminopyrimidine nucleoside triphosphate <=> 2,5-Diamino-6-(5'-triphosphoryl-3',4'-trihydroxy-2'-oxopentyl)-amino-4-oxopyrimidine (R05048, EC 3.5.4.16). Catalysed by GTP cyclohydrolase IA: folE.
Step 4: 2,5-Diamino-6-(5'-triphosphoryl-3',4'-trihydroxy-2'-oxopentyl)-amino-4-oxopyrimidine <=> 7,8-Dihydroneopterin 3'-triphosphate. 7,8-Dihydroneopterin 3'-triphosphate + H2O <=> 2,5-Diamino-6-(5'-triphosphoryl-3',4'-trihydroxy-2'-oxopentyl)-amino-4-oxopyrimidine (R04639, EC 3.5.4.16). Catalysed by GTP cyclohydrolase IA: folE.
